Beta oxidation of di-unsaturated fatty acids (n-6) (peroxisomal) in Homo sapiens
Subsystem of ecModel (SysBioChalmers/EnzymeConstrained_humanModels), a genome-scale metabolic model of Homo sapiens. It holds 30 reactions and 11 genes.

reaction | equation | compartment | EC | gene rule | PMID
arm_HMR_3301: (arm) | linoleoyl-CoA + O2 -> pmet_HMR_3301 | peroxisome | - | ACOX3 or ACOX1 | -
HMR_3301No1: (No1) | 12.8601 prot_O15254 [extracellular] + pmet_HMR_3301 [peroxisome] -> H2O2 [peroxisome] + trans,cis,cis-2,9,12-octadecatrienoyl-CoA [peroxisome] | several | - | ACOX3 | -
HMR_3302No1: (No1) | H2O [peroxisome] + trans,cis,cis-2,9,12-octadecatrienoyl-CoA [peroxisome] + 1.5288e-07 prot_P40939 [extracellular] + 1.5288e-07 prot_Q08426 [extracellular] + 1.5288e-07 prot_O75521 [extracellular] + 1.5288e-07 prot_P42126 [extracellular] -> (3S)-3-hydroxylinoleoyl-CoA [peroxisome] | several | - | HADHA and EHHADH and ECI1 and ECI2 | -
HMR_3304No1: (No1) | (3S)-3-hydroxylinoleoyl-CoA [peroxisome] + NAD+ [peroxisome] + 1.5288e-07 prot_Q08426 [extracellular] + 1.5288e-07 prot_P09110 [extracellular] + 1.5288e-07 prot_P51659 [extracellular] -> 3-oxolinoleoyl-CoA [peroxisome] + H+ [peroxisome] + NADH [peroxisome] | several | - | ACAA1 and EHHADH and HSD17B4 | -
HMR_3305No1: (No1) | 3-oxolinoleoyl-CoA [peroxisome] + CoA [peroxisome] + 1.8769e-05 prot_P09110 [extracellular] + 1.8769e-05 prot_Q9ULV0 [extracellular] -> acetyl-CoA [peroxisome] + cis,cis-palmito-7,10-dienoyl-CoA [peroxisome] | several | - | ACAA1 and MYO5B | -
arm_HMR_3306: (arm) | cis,cis-palmito-7,10-dienoyl-CoA + O2 -> pmet_HMR_3306 | peroxisome | - | ACOX3 or ACOX1 | -
HMR_3306No1: (No1) | 12.8601 prot_O15254 [extracellular] + pmet_HMR_3306 [peroxisome] -> H2O2 [peroxisome] + trans,cis,cis-2,7,10-hexadecatrienoyl-CoA [peroxisome] | several | - | ACOX3 | -
HMR_3307No1: (No1) | H2O [peroxisome] + trans,cis,cis-2,7,10-hexadecatrienoyl-CoA [peroxisome] + 1.5288e-07 prot_P40939 [extracellular] + 1.5288e-07 prot_Q08426 [extracellular] + 1.5288e-07 prot_O75521 [extracellular] + 1.5288e-07 prot_P42126 [extracellular] -> (3S)-3-hydroxy-cis,cis-palmito-7,10-dienoyl-CoA [peroxisome] | several | - | HADHA and EHHADH and ECI1 and ECI2 | -
HMR_3309No1: (No1) | (3S)-3-hydroxy-cis,cis-palmito-7,10-dienoyl-CoA [peroxisome] + NAD+ [peroxisome] + 1.5288e-07 prot_Q08426 [extracellular] + 1.5288e-07 prot_P09110 [extracellular] + 1.5288e-07 prot_P51659 [extracellular] -> 3-oxo-cis,cis-7,10-hexadecadienoyl-CoA [peroxisome] + H+ [peroxisome] + NADH [peroxisome] | several | - | ACAA1 and EHHADH and HSD17B4 | -
HMR_3310No1: (No1) | 3-oxo-cis,cis-7,10-hexadecadienoyl-CoA [peroxisome] + CoA [peroxisome] + 1.8769e-05 prot_P09110 [extracellular] + 1.8769e-05 prot_Q9ULV0 [extracellular] -> acetyl-CoA [peroxisome] + cis,cis-myristo-5,8-dienoyl-CoA [peroxisome] | several | - | ACAA1 and MYO5B | -
arm_HMR_3311: (arm) | cis,cis-myristo-5,8-dienoyl-CoA + O2 -> pmet_HMR_3311 | peroxisome | - | ACOX3 or ACOX1 | -
HMR_3311No1: (No1) | 12.8601 prot_O15254 [extracellular] + pmet_HMR_3311 [peroxisome] -> H2O2 [peroxisome] + trans-2-cis,cis-5,8-tetradecatrienoyl-CoA [peroxisome] | several | - | ACOX3 | -
HMR_3312No1: (No1) | H2O [peroxisome] + trans-2-cis,cis-5,8-tetradecatrienoyl-CoA [peroxisome] + 1.5288e-07 prot_P40939 [extracellular] + 1.5288e-07 prot_Q08426 [extracellular] + 1.5288e-07 prot_O75521 [extracellular] + 1.5288e-07 prot_P42126 [extracellular] -> 3(S)-hydroxy-(5Z,8Z)-tetradecadienoyl-CoA [peroxisome] | several | - | HADHA and EHHADH and ECI1 and ECI2 | -
HMR_3314No1: (No1) | 3(S)-hydroxy-(5Z,8Z)-tetradecadienoyl-CoA [peroxisome] + NAD+ [peroxisome] + 1.5288e-07 prot_Q08426 [extracellular] + 1.5288e-07 prot_P09110 [extracellular] + 1.5288e-07 prot_P51659 [extracellular] -> 3-oxo-cis,cis-5,8-tetradecadienoyl-CoA [peroxisome] + H+ [peroxisome] + NADH [peroxisome] | several | - | ACAA1 and EHHADH and HSD17B4 | -
HMR_3315No1: (No1) | 3-oxo-cis,cis-5,8-tetradecadienoyl-CoA [peroxisome] + CoA [peroxisome] + 1.8769e-05 prot_P09110 [extracellular] + 1.8769e-05 prot_Q9ULV0 [extracellular] -> acetyl-CoA [peroxisome] + cis,cis-3,6-dodecadienoyl-CoA [peroxisome] | several | - | ACAA1 and MYO5B | -
HMR_3316No1: (No1) | cis,cis-3,6-dodecadienoyl-CoA [peroxisome] + O2 [peroxisome] + 1.5288e-07 prot_P40939 [extracellular] + 1.5288e-07 prot_Q08426 [extracellular] + 1.5288e-07 prot_O75521 [extracellular] + 1.5288e-07 prot_P42126 [extracellular] -> H2O2 [peroxisome] + trans,cis-lauro-2,6-dienoyl-CoA [peroxisome] | several | - | HADHA and EHHADH and ECI1 and ECI2 | -
HMR_3317No1: (No1) | H2O [peroxisome] + trans,cis-lauro-2,6-dienoyl-CoA [peroxisome] + 1.5288e-07 prot_P40939 [extracellular] + 1.5288e-07 prot_Q08426 [extracellular] + 1.5288e-07 prot_O75521 [extracellular] + 1.5288e-07 prot_P42126 [extracellular] -> (3S)-3-hydroxydodec-cis-6-enoyl-CoA [peroxisome] | several | - | HADHA and EHHADH and ECI1 and ECI2 | -
HMR_3319No1: (No1) | (3S)-3-hydroxydodec-cis-6-enoyl-CoA [peroxisome] + NAD+ [peroxisome] + 1.5288e-07 prot_Q08426 [extracellular] + 1.5288e-07 prot_P09110 [extracellular] + 1.5288e-07 prot_P51659 [extracellular] -> 3-oxolaur-6-cis-enoyl-CoA [peroxisome] + H+ [peroxisome] + NADH [peroxisome] | several | - | ACAA1 and EHHADH and HSD17B4 | -
HMR_3320No1: (No1) | 3-oxolaur-6-cis-enoyl-CoA [peroxisome] + CoA [peroxisome] + 1.8769e-05 prot_P09110 [extracellular] + 1.8769e-05 prot_Q9ULV0 [extracellular] -> 4-cis-decenoyl-CoA [peroxisome] + acetyl-CoA [peroxisome] | several | - | ACAA1 and MYO5B | -
arm_HMR_3321: (arm) | 4-cis-decenoyl-CoA -> pmet_HMR_3321 | peroxisome | - | ACOX3 or ACOX1 | -
HMR_3321No1: (No1) | 12.8601 prot_O15254 [extracellular] + pmet_HMR_3321 [peroxisome] -> 2-trans-4-cis-decadienoyl-CoA [peroxisome] + 2 H+ [peroxisome] | several | - | ACOX3 | -
arm_HMR_3322: (arm) | 2-trans-4-cis-decadienoyl-CoA + NAD+ -> pmet_HMR_3322 | peroxisome | - | DECR1 or DECR2 | -
HMR_3322No1: (No1) | 6.4094e-05 prot_Q16698 [extracellular] + pmet_HMR_3322 [peroxisome] -> H+ [peroxisome] + NADH [peroxisome] + trans-3-decenoyl-CoA [peroxisome] | several | - | DECR1 | -
HMR_3323_REVNo1: (reversible) (No1) | trans-3-decenoyl-CoA [peroxisome] + 1.5288e-07 prot_P40939 [extracellular] + 1.5288e-07 prot_Q08426 [extracellular] + 1.5288e-07 prot_O75521 [extracellular] + 1.5288e-07 prot_P42126 [extracellular] -> (2E)-decenoyl-CoA [peroxisome] | several | - | HADHA and EHHADH and ECI1 and ECI2 | -
HMR_3323No1: (No1) | (2E)-decenoyl-CoA [peroxisome] + 1.5288e-07 prot_P40939 [extracellular] + 1.5288e-07 prot_Q08426 [extracellular] + 1.5288e-07 prot_O75521 [extracellular] + 1.5288e-07 prot_P42126 [extracellular] -> trans-3-decenoyl-CoA [peroxisome] | several | - | HADHA and EHHADH and ECI1 and ECI2 | -
HMR_3322No2: (No2) | 6.4094e-05 prot_Q9NUI1 [extracellular] + pmet_HMR_3322 [peroxisome] -> H+ [peroxisome] + NADH [peroxisome] + trans-3-decenoyl-CoA [peroxisome] | several | - | DECR2 | -
HMR_3321No2: (No2) | 12.8601 prot_Q15067 [extracellular] + pmet_HMR_3321 [peroxisome] -> 2-trans-4-cis-decadienoyl-CoA [peroxisome] + 2 H+ [peroxisome] | several | - | ACOX1 | -
HMR_3311No2: (No2) | 12.8601 prot_Q15067 [extracellular] + pmet_HMR_3311 [peroxisome] -> H2O2 [peroxisome] + trans-2-cis,cis-5,8-tetradecatrienoyl-CoA [peroxisome] | several | - | ACOX1 | -
HMR_3306No2: (No2) | 12.8601 prot_Q15067 [extracellular] + pmet_HMR_3306 [peroxisome] -> H2O2 [peroxisome] + trans,cis,cis-2,7,10-hexadecatrienoyl-CoA [peroxisome] | several | - | ACOX1 | -
HMR_3301No2: (No2) | 12.8601 prot_Q15067 [extracellular] + pmet_HMR_3301 [peroxisome] -> H2O2 [peroxisome] + trans,cis,cis-2,9,12-octadecatrienoyl-CoA [peroxisome] | several | - | ACOX1 | -

Genes: ACOX3, ACOX1, HADHA, EHHADH, ECI1, ECI2, ACAA1, HSD17B4, MYO5B, DECR1, DECR2